A KEGG organism pathway
Organism: Helicobacter pylori 83 (Prokaryotes > Bacteria > Campylobacterota > Helicobacter)
Projected from a reference pathway through KEGG orthologs, so not all of it need apply to this organism.

[Reactions]
- Taurine => 5-L-Glutamyl-taurine. (5-L-Glutamyl)-peptide + Taurine <=> Peptide + 5-L-Glutamyl-taurine (R01687, EC 2.3.2.2). Catalysed by gamma-glutamyltranspeptidase / glutathione hydrolase: ggt (HMPREF0462_1129).
- L-Alanine <=> Pyruvate. L-Alanine + NAD+ + H2O <=> Pyruvate + Ammonia + NADH + H+ (R00396, EC 1.4.1.1). Catalysed by alanine dehydrogenase: ald (HMPREF0462_1539).

Name of this pathway: Taurine and hypotaurine metabolism - Helicobacter pylori 83
KEGG pathway hpx00430
Class: Metabolism > Metabolism of other amino acids
